One subsystem of AGORA2 Acinetobacter radioresistens DSM 6976, a genome-scale metabolic model of Acinetobacter radioresistens DSM 6976, version 2.01: 22 reactions and 45 genes.

1. aldehyde dehydrogenase (aminoacetaldehyde, nad[c]), EC 1.2.1.3
   Aminoacetaldehyde + H2O + NAD+ <=> Glycine + 2 H+ + NADH  (cytosol)
   Genes: F939_RS11715 or WP_005026423.1 or F939_RS12815 or WP_005025163.1 or F939_RS10885 or WP_005026633.1 or F939_RS07250 or F939_RS11160 or WP_005026321.1

2. acetate kinase, EC 2.7.2.1
   Acetate + ATP <=> Acetyl phosphate + ADP  (cytosol)
   Genes: F939_RS02560 or DOM24_RS02040 [WP_005016542.1]

3. phosphotransacetylase, EC 2.3.1.8
   Acetyl-CoA + phosphate <=> Acetyl phosphate + CoA  (cytosol)
   Genes: WP_005023366.1 or F939_RS02555

4. (R)-Acetoin racemase
   (R)-Acetoin <=> (S)-Acetoin  (cytosol)
   Genes: WP_005027700.1 or F939_RS14820

5. 2-Oxogluterate synthase, EC 1.2.4.2, 1.8.1.4, 2.3.1.61
   CO2 + NADH + Succinyl-CoA => 2-Oxoglutarate + CoA + NAD+  (cytosol)
   Genes: F939_RS06790 or F939_RS06800 or F939_RS06795

6. alcohol dehydrogenase (glycerol), EC 1.1.1.1
   D-Glyceraldehyde + H+ + NADH <=> Glycerol + NAD+  (cytosol)
   Genes: DOM24_RS03275 [WP_005015831.1] or F939_RS06585 or F939_RS04270 or WP_005026271.1 or F939_RS10870 or mdh [WP_005019926.1] or WP_005023926.1 or F939_RS10765

7. L-Lactate dehydrogenase, irreversible
   2 Ferricytochrome c + L-lactate => 2 Ferrocytochrome C + 2 H+ + Pyruvate  (cytosol)
   Genes: F939_RS13150

8. 2-Hydroxyethylenedicarboxylate carboxy-lyase (pyruvate-forming)
   CO2 + Pyruvate <=> enol-Oxaloacetate + H+  (cytosol)
   Genes: WP_005025870.1

9. 2-aceto-2-hydroxybutanoate synthase, EC 2.2.1.6
   2-Oxobutanoate + H+ + Pyruvate => (S)-2-Aceto-2-hydroxybutanoate + CO2  (cytosol)
   Genes: DOM24_RS02315 [WP_005016394.1]

10. 4-hydroxy-2-oxohexanoate pyruvate-lyase (propanal-forming)
   Propanal + Pyruvate <=> 4-Hydroxy-2-oxohexanoate  (cytosol)
   Genes: F939_RS02095 or WP_005023198.1

11. D-Lactate Dehydrogenase, EC 1.1.1.28
   D-lactate + NAD+ <=> H+ + NADH + Pyruvate  (cytosol)
   Genes: (WP_005027165.1 or F939_RS13145) or (F939_RS13145 or WP_005027165.1)

12. pyruvate decarboxylase, EC 4.1.1.1
   H+ + Pyruvate => Acetaldehyde + CO2  (cytosol)
   Genes: (F939_RS07660 or WP_005025308.1) or (F939_RS07660 or WP_005025308.1)

13. acetaldehyde dehydrogenase (acetylating), EC 1.2.1.10
   Acetaldehyde + CoA + NAD+ <=> Acetyl-CoA + H+ + NADH  (cytosol)
   Genes: WP_005023196.1

14. Acetyl-CoA:carbon-dioxide ligase (ADP-forming), EC 6.4.1.2
   Acetyl-CoA + Carboxybiotin-carboxyl-carrier protein => Holocarboxylase (biotin covalent bound to Lys residue of apoC) + Malonyl-CoA  (cytosol)
   Genes: F939_RS03130 and F939_RS00525

15. L-Lactate dehydrogenase (ubiquinone), EC 1.1.2.3
   L-lactate + Ubiquinone-8 => Pyruvate + Ubiquinol-8  (cytosol)
   Genes: F939_RS13150

16. L-Lactate dehydrogenase (menaquinone), EC 1.1.2.3
   L-lactate + Menaquinone 8 => Menaquinol 8 + Pyruvate  (cytosol)
   Genes: F939_RS13150

17. Malic Enzyme (NADP), EC 1.1.1.40
   L-malate + NADP+ => CO2 + NADPH + Pyruvate  (cytosol)
   Genes: F939_RS07480

18. phosphoenolpyruvate carboxylase, EC 4.1.1.31
   CO2 + H2O + Phosphoenolpyruvate => H+ + Oxaloacetate + phosphate  (cytosol)
   Genes: WP_005023907.1 or F939_RS04200

19. D-Lactate dehydrogenase irreversible, EC 1.1.2.4, 1.1.2.5
   2 Ferricytochrome c + D-lactate => 2 Ferrocytochrome C + 2 H+ + Pyruvate  (cytosol)
   Genes: WP_005027165.1 or F939_RS13145

20. Hydroxyacylglutathione Hydrolase, EC 3.1.2.6
   H2O + (R)-S-lactoylglutathionate(1-) => Reduced glutathione + H+ + D-lactate  (cytosol)
   Genes: WP_005025431.1 or F939_RS08195

21. Lactoylglutathione Lyase, EC 4.4.1.5
   Reduced glutathione + methylglyoxal => (R)-S-lactoylglutathionate(1-)  (cytosol)
   Genes: F939_RS07795 or WP_005025346.1

22. D-lactate dehydrogenase, EC 1.1.2.4
   D-lactate + Ubiquinone-8 => Pyruvate + Ubiquinol-8  (cytosol)
   Genes: WP_005027165.1 or F939_RS13145

Subsystem: Pyruvate metabolism